Lipopolysaccharide biosynthesis in an organism or community that the file does not name
Subsystem of 1496.2021.PATRIC.KEGGprot.bhi (csbl/cdifficile_diet_interactions), a genome-scale metabolic model of an organism or community that the file does not name. It holds 4 reactions and 4 genes.
The model file names no subsystems; reactions are grouped by the subsystem or pathway that their identifiers have in BiGG, VMH, KEGG or MetaCyc, so a group may be only a fragment of its pathway.
Identifiers like era:ERE_05920 are KEGG genes, often of other species, which seem to stand in for this genome's matching genes.

1. 3-Deoxy-Manno-Octulosonate-8-Phosphatase, EC 3.1.3.45
   3-Deoxy-D-manno-octulosonate8-phosphate + H2O -> KDO + Phosphate  (cytosol)
   Genes: era:ERE_05920

2. CTP:3-deoxy-D-manno-octulosonate cytidylyltransferase, EC 2.7.7.38
   CTP + KDO -> CMP-KDO + PPi + H+  (cytosol)
   Genes: cmed:FE773_05215

3. Udp-2,3-Bis(3-Hydroxytetradecanoyl)Glucosamine:2,3-Bis-(3-Hydroxytetradecanoyl)-Alpha-D-Glucosaminyl-1-Phosphate 2,3-Bis(3-Hydroxytetradecanoyl)-Glucosaminyltransferase, EC 2.4.1.182
   UDP-2,3-bis(3-hydroxytetradecanoyl)glucosamine + Lipid X <-> Lipid A disaccharide + UDP  (cytosol)
   Genes: bacc:BRDCF_p905

4. Endotoxin Synthesis (myristoyl transferase), EC 2.3.1.-
   kdo2-lipid a + ACP <-> Lauroyl-KDO2-lipid IV(A) + Myristoyl-ACP  (cytosol)
   Genes: btrh:F543_17070